Pyruvate metabolism - Staphylococcus aureus subsp. aureus 11819-97 (CA-MRSA)
KEGG pathway suz00620
Organism: Staphylococcus aureus subsp. aureus 11819-97 (CA-MRSA) (Prokaryotes > Bacteria > Bacilli > Staphylococcus)
Derived from the reference map by orthology, which does not show that the pathway is active here.
Class: Metabolism > Carbohydrate metabolism

Pyruvate oxidation, pyruvate => acetyl-CoA (module M00307, complete in this genome)
(1) Pyruvate + Thiamin diphosphate => 2-(alpha-Hydroxyethyl)thiamine diphosphate. Pyruvate + Thiamin diphosphate <=> 2-(alpha-Hydroxyethyl)thiamine diphosphate + CO2 (R00014, EC 1.2.4.1). Catalysed by pyruvate dehydrogenase E1 component subunit alpha: pdhA (MS7_1050); pyruvate dehydrogenase E1 component subunit beta: pdhB (MS7_1051).
(2) 2-(alpha-Hydroxyethyl)thiamine diphosphate + Enzyme N6-(lipoyl)lysine <=> [Dihydrolipoyllysine-residue acetyltransferase] S-acetyldihydrolipoyllysine + Thiamin diphosphate (R03270, EC 1.2.4.1). Catalysed by pyruvate dehydrogenase E1 component subunit alpha: pdhA; pyruvate dehydrogenase E1 component subunit beta: pdhB.
(3) [Dihydrolipoyllysine-residue acetyltransferase] S-acetyldihydrolipoyllysine <=> Acetyl-CoA + Enzyme N6-(dihydrolipoyl)lysine. Acetyl-CoA + Enzyme N6-(dihydrolipoyl)lysine <=> CoA + [Dihydrolipoyllysine-residue acetyltransferase] S-acetyldihydrolipoyllysine (R02569, EC 2.3.1.12). Catalysed by pyruvate dehydrogenase E2 component (dihydrolipoyllysine-residue acetyltransferase): pdhC (MS7_1052).
Alternative to steps 1-3: Pyruvate => Acetyl-CoA. Pyruvate + CoA + NAD+ <=> Acetyl-CoA + CO2 + NADH + H+ (R00209, EC 1.2.1.104). Catalysed by pyruvate dehydrogenase E1 component subunit alpha: pdhA; pyruvate dehydrogenase E1 component subunit beta: pdhB; dihydrolipoyl dehydrogenase: MS7_1053, MS7_1536; pyruvate dehydrogenase E2 component (dihydrolipoyllysine-residue acetyltransferase): pdhC. Alternatively: 2 Reduced ferredoxin + Acetyl-CoA + CO2 + 2 H+ <=> 2 Oxidized ferredoxin + Pyruvate + CoA (R01196, EC 1.2.7.11). Catalysed by 2-oxoglutarate/2-oxoacid ferredoxin oxidoreductase subunit alpha: MS7_1247; 2-oxoglutarate/2-oxoacid ferredoxin oxidoreductase subunit beta: MS7_1248.
(4) Enzyme N6-(dihydrolipoyl)lysine <=> Enzyme N6-(lipoyl)lysine. Enzyme N6-(dihydrolipoyl)lysine + NAD+ <=> Enzyme N6-(lipoyl)lysine + NADH + H+ (R07618, EC 1.8.1.4). Catalysed by dihydrolipoyl dehydrogenase: MS7_1053, MS7_1536.

Phosphate acetyltransferase-acetate kinase pathway, acetyl-CoA => acetate (module M00579, complete in this genome)
(1) Acetyl-CoA <=> Acetyl phosphate. Acetyl-CoA + Orthophosphate <=> CoA + Acetyl phosphate (R00230, EC 2.3.1.8). Catalysed by phosphate acetyltransferase: pta (MS7_0577).
(2) Acetyl phosphate <=> Acetate. ATP + Acetate <=> ADP + Acetyl phosphate (R00315, EC 2.7.2.1). Catalysed by acetate kinase: ackA (MS7_1717).

Further reactions
Phosphoenolpyruvate => Pyruvate. ATP + Pyruvate <=> ADP + Phosphoenolpyruvate (R00200, EC 2.7.1.40). Catalysed by pyruvate kinase: pyk (MS7_1704).
Pyruvate => Acetyl phosphate. Pyruvate + Orthophosphate + Oxygen <=> Acetyl phosphate + Hydrogen peroxide + CO2 (R00207, EC 1.2.3.3). Catalysed by pyruvate oxidase: MS7_2544.
Acetyl phosphate => Acetate. Acetyl phosphate + H2O <=> Acetate + Orthophosphate (R00317, EC 3.6.1.7). Catalysed by acylphosphatase: MS7_1360.
Acetyl-CoA + Formate <=> Pyruvate. Acetyl-CoA + Formate <=> CoA + Pyruvate (R00212, EC 2.3.1.54). Catalysed by formate C-acetyltransferase: pflB (MS7_0211).
Acetate <=> Acetyl adenylate. ATP + Acetate <=> Diphosphate + Acetyl adenylate (R00316, EC 6.2.1.1). Catalysed by acetyl-CoA synthetase: MS7_1739, MS7_2613.
Acetyl adenylate <=> Acetyl-CoA. Acetyl adenylate + CoA <=> AMP + Acetyl-CoA (R00236, EC 6.2.1.1). Catalysed by acetyl-CoA synthetase: MS7_1739, MS7_2613.
Acetyl-CoA => Acetoacetyl-CoA. 2 Acetyl-CoA <=> CoA + Acetoacetyl-CoA (R00238, EC 2.3.1.9). Catalysed by acetyl-CoA C-acetyltransferase: thlA (MS7_0344), MS7_0565.
(S)-Malate <=> Pyruvate. (S)-Malate + NAD+ <=> Pyruvate + CO2 + NADH + H+ (R00214, EC 1.1.1.38). Catalysed by malate dehydrogenase (oxaloacetate-decarboxylating): MS7_1708.
Pyruvate => Oxaloacetate. ATP + Pyruvate + HCO3- <=> ADP + Orthophosphate + Oxaloacetate (R00344, EC 6.4.1.1). Catalysed by pyruvate carboxylase: pyc (MS7_1071).
Acetyl-CoA => Malonyl-CoA. ATP + Acetyl-CoA + HCO3- <=> ADP + Orthophosphate + Malonyl-CoA (R00742, EC 6.4.1.2). Catalysed by acetyl-CoA carboxylase, biotin carboxylase subunit: accC (MS7_1544), MS7_1622; acetyl-CoA carboxylase carboxyl transferase subunit alpha: accA (MS7_1706); acetyl-CoA carboxylase carboxyl transferase subunit beta: accD (MS7_1707); acetyl-CoA carboxylase biotin carboxyl carrier protein: accB (MS7_1545), MS7_1623.
Acetyl-CoA <=> Acetate. Acetyl-CoA + Propanoate <=> Acetate + Propanoyl-CoA (R00928, EC 2.8.3.1). Catalysed by propionate CoA-transferase: MS7_0221.
Acetyl-CoA => alpha-Isopropylmalate. alpha-Isopropylmalate + CoA <=> Acetyl-CoA + 3-Methyl-2-oxobutanoic acid + H2O (R01213, EC 2.3.3.13). Catalysed by 2-isopropylmalate synthase: MS7_0932, leuA (MS7_2069).
(R)-Lactate <=> Pyruvate. (R)-Lactate + NAD+ <=> Pyruvate + NADH + H+ (R00704, EC 1.1.1.28). Catalysed by D-lactate dehydrogenase: MS7_2530, MS7_2566.
Oxaloacetate <=> Phosphoenolpyruvate. ATP + Oxaloacetate <=> ADP + Phosphoenolpyruvate + CO2 (R00341, EC 4.1.1.49). Catalysed by phosphoenolpyruvate carboxykinase (ATP): pckA (MS7_1790).
Phosphoenolpyruvate => Pyruvate. Nucleoside triphosphate + Pyruvate <=> NDP + Phosphoenolpyruvate (R02320, EC 2.7.1.40). Catalysed by pyruvate kinase: pyk.
(S)-Malate <=> Fumarate. (S)-Malate <=> Fumarate + H2O (R01082, EC 4.2.1.2). Catalysed by fumarate hydratase, class II: fumC (MS7_1856).
(S)-Malate <=> Oxaloacetate. (S)-Malate + FAD <=> Oxaloacetate + FADH2 (R01257, EC 1.1.5.4). Catalysed by malate dehydrogenase (quinone): MS7_2383, MS7_2612.
(S)-Lactate <=> Pyruvate. (S)-Lactate + NAD+ <=> Pyruvate + NADH + H+ (R00703, EC 1.1.1.27). Catalysed by L-lactate dehydrogenase: MS7_0227, MS7_2607.
Acetaldehyde <=> Acetyl-CoA. Acetaldehyde + CoA + NAD+ <=> Acetyl-CoA + NADH + H+ (R00228, EC 1.2.1.10). Catalysed by acetaldehyde dehydrogenase / alcohol dehydrogenase: MS7_0142.
Acetaldehyde <=> Acetate. Acetaldehyde + NAD+ + H2O <=> Acetate + NADH + H+ (R00710, EC 1.2.1.3). Catalysed by aldehyde dehydrogenase (NAD+): aldA (MS7_0161), MS7_2138.
Ethanol <=> Acetaldehyde. Ethanol + NAD+ <=> Acetaldehyde + NADH + H+ (R00754, EC 1.1.1.1). Catalysed by acetaldehyde dehydrogenase / alcohol dehydrogenase: MS7_0142; alcohol dehydrogenase, propanol-preferring: adh (MS7_0658).
(R)-S-Lactoylglutathione => (R)-Lactate. (R)-S-Lactoylglutathione + H2O <=> Glutathione + (R)-Lactate (R01736, EC 3.1.2.6). Catalysed by hydroxyacylglutathione hydrolase: MS7_1562.
Methylglyoxal => (R)-Lactate. (R)-Lactate <=> Methylglyoxal + H2O (R09796, EC 4.2.1.130). Catalysed by D-lactate dehydratase / protein deglycase: MS7_0541.
(R)-S-Lactoylglutathione <=> Methylglyoxal. (R)-S-Lactoylglutathione <=> Glutathione + Methylglyoxal (R02530, EC 4.4.1.5). Catalysed by lactoylglutathione lyase: MS7_1527.

Compounds on the reference map, across all species
Pyruvate; Acetyl-CoA; Acetate; Oxaloacetate; Succinate; Formate; Thiamin diphosphate; Phosphoenolpyruvate; Malonyl-CoA; Acetaldehyde; Fumarate; (S)-Malate; (S)-Lactate; Acetyl phosphate; (R)-Lactate; Acetoacetyl-CoA; (S)-Lactaldehyde; Ethanol; Methylglyoxal; (R)-Lactaldehyde; (R)-2-Hydroxybutane-1,2,4-tricarboxylate; (R)-2-Ethylmalate; alpha-Isopropylmalate; Acetylenedicarboxylate; (R)-S-Lactoylglutathione; 2-Hydroxyethylenedicarboxylate; 2-(alpha-Hydroxyethyl)thiamine diphosphate; Acetyl adenylate; 2-Propylmalate; Enzyme N6-(lipoyl)lysine; Enzyme N6-(dihydrolipoyl)lysine; [Dihydrolipoyllysine-residue acetyltransferase] S-acetyldihydrolipoyllysine

Modules complete in this genome
Phosphate acetyltransferase-acetate kinase pathway, acetyl-CoA => acetate (M00579)
Pyruvate oxidation, pyruvate => acetyl-CoA (M00307)

Related pathways
Glycolysis / Gluconeogenesis; Citrate cycle (TCA cycle); Fatty acid biosynthesis; Alanine, aspartate and glutamate metabolism; Glycine, serine and threonine metabolism; Valine, leucine and isoleucine biosynthesis; Lysine biosynthesis; Glyoxylate and dicarboxylate metabolism; Propanoate metabolism; Butanoate metabolism; Nicotinate and nicotinamide metabolism
